One subsystem of lane122s000530_shovill (franciscozorrilla/soil_auxo), a genome-scale metabolic model of an organism or community that the file does not name: 19 reactions and 27 genes.
The model file names no subsystems; reactions are grouped by the subsystem or pathway that their identifiers have in BiGG, VMH, KEGG or MetaCyc, so a group may be only a fragment of its pathway.

- Ethanol + NADP+ <=> Acetaldehyde + H+ + NADPH in the cytosol. Alcohol dehydrogenase (ethanol, NADP) (EC 1.1.1.1, 1.1.1.184, 1.1.1.2, 1.1.1.21, 1.1.1.71), encoded by contig00001_374.
- D-Glycerate 2-phosphate <=> H2O + Phosphoenolpyruvate in the cytosol. Enolase (EC 4.2.1.11), encoded by contig00001_192.
- ADP + H+ + Phosphoenolpyruvate => ATP + Pyruvate in the cytosol. Pyruvate kinase (EC 2.7.1.40), encoded by contig00001_369 or contig00021_4.
- L-Lactate + NAD+ <=> H+ + NADH + Pyruvate in the cytosol. L-lactate dehydrogenase (EC 1.1.1.27), encoded by contig00003_206.
- CoA + NAD+ + Pyruvate => Acetyl-CoA + CO2 + NADH in the cytosol. Pyruvate dehydrogenase (EC 1.2.1.51, 1.2.4.1, 1.8.1.4, 2.3.1.12), encoded by contig00004_136 or (contig00001_563 and contig00001_564 and contig00001_565 and contig00001_566).
- D-Glucose (glc__bD_c) <=> D-Glucose (glc__D_c) in the cytosol. Aldose 1-epimerase (glucose), encoded by contig00009_69.
- ATP + D-Glucose => ADP + D-Glucose 6-phosphate + H+ in the cytosol. Hexokinase (D-glucose:ATP) (EC 2.7.1.1, 2.7.1.2), encoded by contig00003_210 or contig00009_59.
- D-Glucose 6-phosphate + H2O => D-Glucose + Phosphate in the cytosol. Glucose-6-phosphate phosphatase (EC 3.1.3.58, 3.1.3.9), encoded by contig00003_42.
- D-Glucose 6-phosphate <=> D-Fructose 6-phosphate in the cytosol. Glucose-6-phosphate isomerase (EC 5.3.1.9), encoded by contig00001_293.
- ATP + D-Fructose 6-phosphate => ADP + D-Fructose 1,6-bisphosphate + H+ in the cytosol. Phosphofructokinase (EC 2.7.1.11), encoded by contig00001_368.
- D-Fructose 1,6-bisphosphate <=> Dihydroxyacetone phosphate + Glyceraldehyde 3-phosphate in the cytosol. Fructose-bisphosphate aldolase (EC 4.1.2.13), encoded by contig00010_34.
- Dihydroxyacetone phosphate <=> Glyceraldehyde 3-phosphate in the cytosol. Triose-phosphate isomerase (EC 5.3.1.1), encoded by contig00001_190.
- Glyceraldehyde 3-phosphate + NAD+ + Phosphate <=> 3-Phospho-D-glyceroyl phosphate + H+ + NADH in the cytosol. Glyceraldehyde-3-phosphate dehydrogenase (EC 1.2.1.12, 1.2.1.59), no gene assigned.
- 3-Phospho-D-glyceroyl phosphate + H+ + NADPH => Glyceraldehyde 3-phosphate + NADP+ + Phosphate in the cytosol. Glyceraldehyde-3-phosphate dehydrogenase (NAD(P)+) (phosphorylating) (EC 1.2.1.13, 1.2.1.59), encoded by contig00001_381.
- 3-Phospho-D-glycerate + ATP <=> 3-Phospho-D-glyceroyl phosphate + ADP in the cytosol. Phosphoglycerate kinase (EC 2.7.2.3), encoded by contig00001_189.
- D-Fructose 1,6-bisphosphate + H2O => D-Fructose 6-phosphate + Phosphate in the cytosol. Fructose-bisphosphatase (EC 3.1.3.11), encoded by contig00001_257.
- Dihydrolipolprotein H2S2X + NAD+ => H+ + Lipoylprotein S2X + NADH in the cytosol. Glycine-cleavage complex (EC 1.8.1.4), encoded by contig00004_136 or (contig00003_226 and contig00004_136).
- ATP + D-Glucose 1-phosphate + H+ => ADPglucose + Diphosphate in the cytosol. Glucose-1-phosphate adenylyltransferase (EC 2.7.7.27), encoded by contig00003_7 or contig00003_8.
- D-Glycerate 2-phosphate <=> 3-Phospho-D-glycerate in the cytosol. Phosphoglycerate mutase (EC 5.4.2.1, 5.4.2.11, 5.4.2.12), encoded by contig00001_191 or contig00002_123 or contig00004_15.

Genes: contig00001_374, contig00001_192, contig00010_34, contig00001_257, contig00003_42, contig00009_69, contig00001_381, contig00004_136, contig00003_226, contig00003_7, contig00003_8, contig00003_210, contig00009_59, contig00003_206, contig00001_563, contig00001_564, contig00001_565, contig00001_566, contig00001_368, contig00001_293, contig00001_189, contig00001_191, contig00002_123, contig00004_15, contig00001_369, contig00021_4, contig00001_190

Subsystem: Glycolysis / Gluconeogenesis